A KEGG organism pathway
Organism: Chitinimonas koreensis (Prokaryotes > Bacteria > Betaproteobacteria > Chitinimonas)
Projected from a reference pathway through KEGG orthologs, so not all of it need apply to this organism.

Reaction sequence 1:
(1) D-Fructose 6-phosphate => D-Glucosamine 6-phosphate. L-Glutamine + D-Fructose 6-phosphate <=> L-Glutamate + D-Glucosamine 6-phosphate (R00768, EC 2.6.1.16). Catalysed by glutamine---fructose-6-phosphate transaminase (isomerizing): H9L41_02550, glmS (H9L41_23075).
(2) D-Glucosamine 6-phosphate => alpha-D-Glucosamine 1-phosphate. alpha-D-Glucosamine 1-phosphate <=> D-Glucosamine 6-phosphate (R02060, EC 5.4.2.10). Catalysed by phosphoglucosamine mutase: glmM (H9L41_04160).
(3) alpha-D-Glucosamine 1-phosphate => N-Acetyl-alpha-D-glucosamine 1-phosphate. Acetyl-CoA + alpha-D-Glucosamine 1-phosphate <=> CoA + N-Acetyl-alpha-D-glucosamine 1-phosphate (R05332, EC 2.3.1.157). Catalysed by bifunctional UDP-N-acetylglucosamine pyrophosphorylase / glucosamine-1-phosphate N-acetyltransferase: glmU (H9L41_23080).
(4) N-Acetyl-alpha-D-glucosamine 1-phosphate => UDP-N-acetyl-alpha-D-glucosamine. UTP + N-Acetyl-alpha-D-glucosamine 1-phosphate <=> Diphosphate + UDP-N-acetyl-alpha-D-glucosamine (R00416, EC 2.7.7.23). Catalysed by bifunctional UDP-N-acetylglucosamine pyrophosphorylase / glucosamine-1-phosphate N-acetyltransferase: glmU.
(5) UDP-N-acetyl-alpha-D-glucosamine => UDP-N-acetyl-3-(1-carboxyvinyl)-D-glucosamine. Phosphoenolpyruvate + UDP-N-acetyl-alpha-D-glucosamine <=> UDP-N-acetyl-3-(1-carboxyvinyl)-D-glucosamine + Orthophosphate (R00660, EC 2.5.1.7). Catalysed by UDP-N-acetylglucosamine 1-carboxyvinyltransferase: murA (H9L41_21360).
(6) UDP-N-acetyl-3-(1-carboxyvinyl)-D-glucosamine => UDP-N-acetylmuramate. UDP-N-acetylmuramate + NAD+ <=> UDP-N-acetyl-3-(1-carboxyvinyl)-D-glucosamine + NADH + H+ (R03191, EC 1.3.1.98). Catalysed by UDP-N-acetylmuramate dehydrogenase: murB (H9L41_20825). Alternatively: UDP-N-acetylmuramate + NADP+ <=> UDP-N-acetyl-3-(1-carboxyvinyl)-D-glucosamine + NADPH + H+ (R03192, EC 1.3.1.98). Catalysed by UDP-N-acetylmuramate dehydrogenase: murB.

Reaction sequence 2:
(1) Sedoheptulose 7-phosphate <=> D-glycero-beta-D-manno-Heptose 7-phosphate (R05645, EC 5.3.1.28). Catalysed by D-sedoheptulose 7-phosphate isomerase: lpcA (H9L41_00160), H9L41_06720.
(2) D-glycero-beta-D-manno-Heptose 7-phosphate => D-glycero-beta-D-manno-Heptose 1,7-bisphosphate. ATP + D-glycero-beta-D-manno-Heptose 7-phosphate <=> ADP + D-glycero-beta-D-manno-Heptose 1,7-bisphosphate (R05646, EC 2.7.1.167). Catalysed by D-glycero-beta-D-manno-heptose-7-phosphate kinase: rfaE1 (H9L41_15200).
(3) D-glycero-beta-D-manno-Heptose 1,7-bisphosphate => D-glycero-beta-D-manno-Heptose 1-phosphate. D-glycero-beta-D-manno-Heptose 1,7-bisphosphate + H2O <=> D-glycero-beta-D-manno-Heptose 1-phosphate + Orthophosphate (R05647, EC 3.1.3.82). Catalysed by D-glycero-D-manno-heptose 1,7-bisphosphate phosphatase: gmhB (H9L41_22500).
(4) D-glycero-beta-D-manno-Heptose 1-phosphate => ADP-D-glycero-beta-D-manno-heptose. ATP + D-glycero-beta-D-manno-Heptose 1-phosphate <=> Diphosphate + ADP-D-glycero-beta-D-manno-heptose (R05644, EC 2.7.7.70). Catalysed by D-glycero-beta-D-manno-heptose 1-phosphate adenylyltransferase: rfaE2 (H9L41_02770).
(5) ADP-D-glycero-beta-D-manno-heptose <=> ADP-L-glycero-beta-D-manno-heptose (R05176, EC 5.1.3.20). Catalysed by ADP-L-glycero-D-manno-heptose 6-epimerase: rfaD (H9L41_12680).

Reaction sequence 3:
(1) UDP-N-acetyl-alpha-D-glucosamine => UDP-N-acetyl-2-amino-2-deoxy-D-glucuronate. UDP-N-acetyl-alpha-D-glucosamine + 2 NAD+ + H2O <=> UDP-N-acetyl-2-amino-2-deoxy-D-glucuronate + 2 NADH + 2 H+ (R00421, EC 1.1.1.136). Catalysed by UDP-N-acetyl-D-glucosamine dehydrogenase: H9L41_03405.
(2) UDP-N-acetyl-2-amino-2-deoxy-D-glucuronate => UDP-2-acetamido-2-deoxy-alpha-D-ribo-hex-3-uluronate. UDP-N-acetyl-2-amino-2-deoxy-D-glucuronate + NAD+ <=> UDP-2-acetamido-2-deoxy-alpha-D-ribo-hex-3-uluronate + NADH + H+ (R10140, EC 1.1.1.335). Catalysed by UDP-N-acetyl-2-amino-2-deoxyglucuronate dehydrogenase: H9L41_03400.
(3) UDP-2-acetamido-2-deoxy-alpha-D-ribo-hex-3-uluronate => UDP-2-acetamido-3-amino-2,3-dideoxy-alpha-D-glucuronate. UDP-2-acetamido-2-deoxy-alpha-D-ribo-hex-3-uluronate + L-Glutamate <=> UDP-2-acetamido-3-amino-2,3-dideoxy-alpha-D-glucuronate + 2-Oxoglutarate (R10141, EC 2.6.1.98). Catalysed by UDP-2-acetamido-2-deoxy-ribo-hexuluronate aminotransferase: H9L41_03390.
(4) UDP-2-acetamido-3-amino-2,3-dideoxy-alpha-D-glucuronate => UDP-2,3-diacetamido-2,3-dideoxy-alpha-D-glucuronate. Acetyl-CoA + UDP-2-acetamido-3-amino-2,3-dideoxy-alpha-D-glucuronate <=> CoA + UDP-2,3-diacetamido-2,3-dideoxy-alpha-D-glucuronate (R10100, EC 2.3.1.201). Catalysed by UDP-2-acetamido-3-amino-2,3-dideoxy-glucuronate N-acetyltransferase: H9L41_03395, H9L41_07335.
(5) UDP-2,3-diacetamido-2,3-dideoxy-alpha-D-glucuronate <=> UDP-2,3-diacetamido-2,3-dideoxy-alpha-D-mannuronate (R09600, EC 5.1.3.23). Catalysed by UDP-GlcNAc3NAcA epimerase: wecB (H9L41_03360).

Reaction sequence 4:
(1) D-Ribulose 5-phosphate => D-Arabinose 5-phosphate. D-Arabinose 5-phosphate <=> D-Ribulose 5-phosphate (R01530, EC 5.3.1.13). Catalysed by arabinose-5-phosphate isomerase: H9L41_02130.
(2) D-Arabinose 5-phosphate => 3-Deoxy-D-manno-octulosonate 8-phosphate. 3-Deoxy-D-manno-octulosonate 8-phosphate + Orthophosphate <=> Phosphoenolpyruvate + D-Arabinose 5-phosphate + H2O (R03254, EC 2.5.1.55). Catalysed by 2-dehydro-3-deoxyphosphooctonate aldolase (KDO 8-P synthase): kdsA (H9L41_11305).
(3) 3-Deoxy-D-manno-octulosonate 8-phosphate => 3-Deoxy-D-manno-octulosonate. 3-Deoxy-D-manno-octulosonate 8-phosphate + H2O <=> 3-Deoxy-D-manno-octulosonate + Orthophosphate (R03350, EC 3.1.3.45). Catalysed by 3-deoxy-D-manno-octulosonate 8-phosphate phosphatase (KDO 8-P phosphatase): H9L41_02125.
(4) 3-Deoxy-D-manno-octulosonate => CMP-3-deoxy-D-manno-octulosonate. CTP + 3-Deoxy-D-manno-octulosonate <=> Diphosphate + CMP-3-deoxy-D-manno-octulosonate (R03351, EC 2.7.7.38). Catalysed by 3-deoxy-manno-octulosonate cytidylyltransferase (CMP-KDO synthetase): kdsB (H9L41_18845).

Reaction sequence 5:
(1) D-Glucose 1-phosphate => dTDP-glucose. dTTP + D-Glucose 1-phosphate <=> Diphosphate + dTDP-glucose (R02328, EC 2.7.7.24). Catalysed by glucose-1-phosphate thymidylyltransferase: rfbA (H9L41_22195).
(2) dTDP-glucose => dTDP-4-oxo-6-deoxy-D-glucose. dTDP-glucose <=> dTDP-4-oxo-6-deoxy-D-glucose + H2O (R06513, EC 4.2.1.46). Catalysed by dTDP-glucose 4,6-dehydratase: rfbB (H9L41_22190).
(3) dTDP-4-oxo-6-deoxy-D-glucose <=> dTDP-4-dehydro-beta-L-rhamnose (R06514, EC 5.1.3.13). Catalysed by dTDP-4-dehydrorhamnose 3,5-epimerase: rfbC (H9L41_02710).
(4) dTDP-4-dehydro-beta-L-rhamnose => dTDP-L-rhamnose. dTDP-L-rhamnose + NADP+ <=> dTDP-4-dehydro-beta-L-rhamnose + NADPH + H+ (R02777, EC 1.1.1.133). Catalysed by dTDP-4-dehydrorhamnose reductase: rfbD (H9L41_20395).

Reaction sequence 6:
(1) 1,6-Anhydro-N-acetyl-beta-muramate => N-Acetylmuramic acid 6-phosphate. ATP + 1,6-Anhydro-N-acetyl-beta-muramate + H2O <=> ADP + N-Acetylmuramic acid 6-phosphate (R12755, EC 2.7.1.170). Catalysed by anhydro-N-acetylmuramic acid kinase: H9L41_13955.
(2) N-Acetylmuramic acid 6-phosphate => N-Acetylmuramate. N-Acetylmuramic acid 6-phosphate + H2O <=> N-Acetylmuramate + Orthophosphate (R11785, EC 3.1.3.105). Catalysed by N-acetyl-D-muramate 6-phosphate phosphatase: H9L41_11540.
(3) N-Acetylmuramate => N-Acetylmuramic acid alpha-1-phosphate. N-Acetylmuramate + ATP <=> N-Acetylmuramic acid alpha-1-phosphate + ADP (R11024, EC 2.7.1.221). Catalysed by N-acetylmuramate 1-kinase: H9L41_01200.
(4) N-Acetylmuramic acid alpha-1-phosphate => UDP-N-acetylmuramate. N-Acetylmuramic acid alpha-1-phosphate + UTP <=> UDP-N-acetylmuramate + Diphosphate (R11025, EC 2.7.7.99). Catalysed by N-acetyl-alpha-D-muramate 1-phosphate uridylyltransferase: H9L41_01220.

Reaction sequence 7:
(1) alpha-D-Glucose => alpha-D-Glucose 6-phosphate. ATP + alpha-D-Glucose <=> ADP + alpha-D-Glucose 6-phosphate (R01786, EC 2.7.1.2). Catalysed by glucokinase: H9L41_09565.
(2) alpha-D-Glucose 6-phosphate => D-Glucose 1-phosphate. D-Glucose 1-phosphate <=> alpha-D-Glucose 6-phosphate (R00959, EC 5.4.2.2). Catalysed by phosphoglucomutase: H9L41_04390.
(3) D-Glucose 1-phosphate => UDP-glucose. UTP + D-Glucose 1-phosphate <=> Diphosphate + UDP-glucose (R00289, EC 2.7.7.9). Catalysed by UTP--glucose-1-phosphate uridylyltransferase: galU (H9L41_09785).

Reaction sequence 8:
(1) D-Fructose 6-phosphate <=> D-Mannose 6-phosphate. D-Mannose 6-phosphate <=> D-Fructose 6-phosphate (R00772, EC 5.3.1.8). Catalysed by mannose-1-phosphate guanylyltransferase / mannose-6-phosphate isomerase: H9L41_14110.
(2) D-Mannose 6-phosphate <=> D-Mannose 1-phosphate (R01818, EC 5.4.2.8). Catalysed by phosphomannomutase: H9L41_14185.
(3) D-Mannose 1-phosphate => GDP-mannose. GTP + D-Mannose 1-phosphate <=> Diphosphate + GDP-mannose (R00885, EC 2.7.7.13). Catalysed by mannose-1-phosphate guanylyltransferase / mannose-6-phosphate isomerase: H9L41_14110.

Reaction sequence 9:
(1) UDP-glucose => UDP-glucuronate. UDP-glucose + H2O + 2 NAD+ <=> UDP-glucuronate + 2 NADH + 2 H+ (R00286, EC 1.1.1.22). Catalysed by UDPglucose 6-dehydrogenase: H9L41_15205.
(2) UDP-glucuronate <=> UDP-D-galacturonate (R01385, EC 5.1.3.6). Catalysed by UDP-glucuronate 4-epimerase: H9L41_00700.

Reaction sequence 10 (genes listed for only part of it):
(1) Sedoheptulose 7-phosphate <=> D-glycero-alpha-D-manno-Heptose 7-phosphate (R09769, EC 5.3.1.28). Catalysed by D-sedoheptulose 7-phosphate isomerase: lpcA, H9L41_06720.
(2) D-glycero-alpha-D-manno-Heptose 7-phosphate => D-glycero-alpha-D-manno-Heptose 1,7-bisphosphate. Reaction R09770. No gene is listed for this step.
(3) D-glycero-alpha-D-manno-Heptose 1,7-bisphosphate => D-glycero-alpha-D-manno-Heptose 1-phosphate. D-glycero-alpha-D-manno-Heptose 1,7-bisphosphate + H2O <=> D-glycero-alpha-D-manno-Heptose 1-phosphate + Orthophosphate (R09771, EC 3.1.3.83). Catalysed by D-glycero-D-manno-heptose 1,7-bisphosphate phosphatase: gmhB.
(4) D-glycero-alpha-D-manno-Heptose 1-phosphate => GDP-D-glycero-alpha-D-manno-heptose. Reaction R09772. No gene is listed for this step.

Further reactions:
UDP-N-acetyl-alpha-D-glucosamine => UDP-2-acetamido-2,6-dideoxy-beta-L-arabino-hexos-4-ulose. UDP-N-acetyl-alpha-D-glucosamine <=> UDP-2-acetamido-2,6-dideoxy-beta-L-arabino-hexos-4-ulose + H2O (R09697, EC 4.2.1.115). Catalysed by UDP-N-acetylglucosamine 4,6-dehydratase: pseB (H9L41_09810).
UDP-N-acetyl-alpha-D-glucosamine => UDP-2-acetamido-4-dehydro-2,6-dideoxyglucose. UDP-N-acetyl-alpha-D-glucosamine <=> UDP-2-acetamido-4-dehydro-2,6-dideoxyglucose + H2O (R10266, EC 4.2.1.135). Catalysed by UDP-N-acetylglucosamine 4,6-dehydratase: H9L41_03320.
Pseudaminic acid => CMP-pseudaminic acid. Pseudaminic acid + CTP <=> CMP-pseudaminic acid + Diphosphate (R09843, EC 2.7.7.81). Catalysed by pseudaminic acid cytidylyltransferase: pseF (H9L41_09820).
CDP-4-dehydro-6-deoxy-D-glucose => CDP-4-dehydro-3,6-dideoxy-D-glucose. CDP-4-dehydro-3,6-dideoxy-D-glucose + NAD+ + H2O <=> CDP-4-dehydro-6-deoxy-D-glucose + NADH + H+ (R03391, EC 1.17.1.1). Catalysed by CDP-4-dehydro-6-deoxyglucose reductase, E3: H9L41_20065.
CDP-4-dehydro-6-deoxy-D-glucose => CDP-4-dehydro-3,6-dideoxy-D-glucose. CDP-4-dehydro-3,6-dideoxy-D-glucose + NADP+ + H2O <=> CDP-4-dehydro-6-deoxy-D-glucose + NADPH + H+ (R03392, EC 1.17.1.1). Catalysed by CDP-4-dehydro-6-deoxyglucose reductase, E3: H9L41_20065.
UDP-glucuronate => UDP-D-xylose. UDP-glucuronate <=> UDP-D-xylose + CO2 (R01384, EC 4.1.1.35). Catalysed by UDP-glucuronate decarboxylase: H9L41_20585.
UDP-N-acetyl-alpha-D-glucosamine <=> UDP-N-acetyl-D-mannosamine (R00420, EC 5.1.3.14). Catalysed by UDP-N-acetylglucosamine 2-epimerase (non-hydrolysing): wecB (H9L41_07290).
UDP-glucose <=> UDP-alpha-D-galactose (R00291, EC 5.1.3.2). Catalysed by UDP-glucose 4-epimerase: galE (H9L41_17510), galE (H9L41_22185).
D-Glucose 1-phosphate => ADP-glucose. ATP + D-Glucose 1-phosphate <=> Diphosphate + ADP-glucose (R00948, EC 2.7.7.27). Catalysed by glucose-1-phosphate adenylyltransferase: glgC (H9L41_04400).
dTDP-6-deoxy-beta-L-talose <=> dTDP-L-rhamnose (R10279, EC 5.1.3.25). Catalysed by dTDP-L-rhamnose 4-epimerase: H9L41_01085.
alpha-D-Glucose 6-phosphate <=> D-Fructose 6-phosphate (R13199, EC 5.3.1.9). Catalysed by glucose-6-phosphate isomerase: pgi (H9L41_09555).
N-Acetyl-D-glucosamine => N-Acetyl-alpha-D-glucosamine 1-phosphate. N-Acetyl-D-glucosamine + ATP <=> N-Acetyl-alpha-D-glucosamine 1-phosphate + ADP (R08968, EC 2.7.1.162, 2.7.1.-). Catalysed by N-acetylmuramate 1-kinase: H9L41_01200.
D-Fructose => D-Fructose 6-phosphate. ATP + D-Fructose <=> ADP + D-Fructose 6-phosphate (R00760, EC 2.7.1.4). Catalysed by fructokinase: H9L41_02705.

Name of this pathway: Biosynthesis of nucleotide sugars - Chitinimonas koreensis
KEGG pathway cks01250
Class: Pathway map

Modules complete in this genome:
CMP-KDO biosynthesis, ribulose-5P => CMP-KDO (M00063)
ADP-LDmanHep biosynthesis, sedoheptulose-7P => ADP-LDmanHep (M00064)
UDP-Glc biosynthesis, Glc => UDP-Glc (M00549)
dTDP-L-Rha biosynthesis, Glc-1P => dTDP-L-Rha (M00793)
UDP-GlcNAc biosynthesis, prokaryotes, Fru-6P => UDP-GlcNAc (M00909)
UDP-MurNAc biosynthesis, Fru-6P => UDP-MurNAc (M00995)
UDP-GlcA/GalA biosynthesis, UDP-Glc => UDP-GlcA => UDP-GalA (M00999)
UDP-ManNAc3NAcA biosynthesis, UDP-GlcNAc => UDP-ManNAc3NAcA (M01035)
UDP-MurNAc biosynthesis, anhMurNAc => UDP-MurNAc (M00996)
GDP-Man biosynthesis, Fru-6P => GDP-Man (M01000)
